# Vitamin B6 metabolism - Pseudomonas sp. MM213
KEGG pathway psmd00750
Organism: Pseudomonas sp. MM213 (Prokaryotes > Bacteria > other Gammaproteobacteria > Pseudomonas)
Genes are placed on KEGG's reference pathway by orthology. The organism may not use every step.
Only part of this genome's gene assignments is listed here.
Class: Metabolism > Metabolism of cofactors and vitamins

Pyridoxal phosphate biosynthesis, erythrose-4P => pyridoxal-P (module M00124, partly present):
1) D-Erythrose 4-phosphate <=> 4-Phospho-D-erythronate. D-Erythrose 4-phosphate + NAD+ + H2O <=> 4-Phospho-D-erythronate + NADH + H+ (R01825, EC 1.2.1.72). Catalysed by D-erythrose 4-phosphate dehydrogenase: epd (K5R88_18660).
2) 4-Phospho-D-erythronate <=> 2-Oxo-3-hydroxy-4-phosphobutanoate. Reaction R04210.
3) 2-Oxo-3-hydroxy-4-phosphobutanoate <=> O-Phospho-4-hydroxy-L-threonine. O-Phospho-4-hydroxy-L-threonine + 2-Oxoglutarate <=> 2-Oxo-3-hydroxy-4-phosphobutanoate + L-Glutamate (R05085, EC 2.6.1.52). Catalysed by phosphoserine aminotransferase: serC (K5R88_29765).
4) O-Phospho-4-hydroxy-L-threonine => 2-Amino-3-oxo-4-phosphonooxybutyrate. Reaction R05681.
5) 2-Amino-3-oxo-4-phosphonooxybutyrate => 3-Amino-2-oxopropyl phosphate. Reaction R07406.
6) 3-Amino-2-oxopropyl phosphate => Pyridoxine phosphate. 3-Amino-2-oxopropyl phosphate + 1-Deoxy-D-xylulose 5-phosphate <=> Pyridoxine phosphate + Orthophosphate + 2 H2O (R05838, EC 2.6.99.2). Catalysed by pyridoxine 5-phosphate synthase: pdxJ (K5R88_15290).
7) Pyridoxine phosphate => Pyridoxal phosphate. Pyridoxine phosphate + Oxygen <=> Hydrogen peroxide + Pyridoxal phosphate (R00278, EC 1.4.3.5). Catalysed by pyridoxamine 5'-phosphate oxidase: pdxH (K5R88_27595).

Further reactions:
  O-Phospho-4-hydroxy-L-threonine => 4-Hydroxy-L-threonine. O-Phospho-4-hydroxy-L-threonine + H2O <=> 4-Hydroxy-L-threonine + Orthophosphate (R05086, EC 4.2.3.1). Catalysed by threonine synthase: thrC (K5R88_26585).
  Pyridoxal => Pyridoxal phosphate. ATP + Pyridoxal <=> ADP + Pyridoxal phosphate (R00174, EC 2.7.1.35). Catalysed by pyridoxine kinase: pdxY (K5R88_20765).
  Pyridoxine <=> Pyridoxal. Pyridoxine + Oxygen <=> Pyridoxal + Hydrogen peroxide (R01711, EC 1.4.3.5). Catalysed by pyridoxamine 5'-phosphate oxidase: pdxH.
  Pyridoxine => Pyridoxine phosphate. ATP + Pyridoxine <=> ADP + Pyridoxine phosphate (R01909, EC 2.7.1.35). Catalysed by pyridoxine kinase: pdxY.
  Pyridoxamine phosphate => Pyridoxal phosphate. Pyridoxamine phosphate + H2O + Oxygen <=> Pyridoxal phosphate + Ammonia + Hydrogen peroxide (R00277, EC 1.4.3.5). Catalysed by pyridoxamine 5'-phosphate oxidase: pdxH.
  Pyridoxamine <=> Pyridoxal. Pyridoxamine + H2O + Oxygen <=> Pyridoxal + Ammonia + Hydrogen peroxide (R01710, EC 1.4.3.5). Catalysed by pyridoxamine 5'-phosphate oxidase: pdxH.
  Pyridoxamine => Pyridoxamine phosphate. ATP + Pyridoxamine <=> ADP + Pyridoxamine phosphate (R02493, EC 2.7.1.35). Catalysed by pyridoxine kinase: pdxY.
